One subsystem of Path2Models BMID000000140354, a genome-scale metabolic model of Streptomyces cattleya (strain ATCC 35852 / DSM 46488 / JCM 4925 / NBRC 14057 / NRRL 8057): 3 reactions and 4 genes.
The model assigns no subsystems; reactions are grouped by the KEGG pathway of their KEGG reaction, so a group may be only a fragment of its pathway. Arrows are two-way because the pipeline did not curate directions.

1. Glutathione: 15-HPETE oxidoreductase, EC 1.11.1.9
   15(S)-HPETE(1-) + 2 glutathione <=> glutathione disulfide(2-) + H2O + 15(S)-HETE(1-)  (intracellular)
   Genes: SCAT_4793

2. Glutathione: 5-HPETE oxidoreductase, EC 1.11.1.9
   2 glutathione + 5(S)-HPTE <=> glutathione disulfide(2-) + H2O + 5-hydroxy-6E,8Z,11Z,14Z-icosatetraenoate  (intracellular)
   Genes: SCAT_4793

3. (5-Glutamyl)-peptide:amino-acid 5-glutamyltransferase, EC 2.3.2.2
   H(+) + an L-amino acid + leukotriene C4 <=> 5-L-glutamyl amino acid + leukotriene D4  (intracellular)
   Genes: SCAT_4837 or SCAT_4848 or MetaCyc_GJCM_4886_MONOMER

Subsystem: Arachidonic acid metabolism